Pathway: Pentose phosphate pathway - Vreelandella venusta Y2
KEGG pathway hhh00030
Organism: Vreelandella venusta Y2 (Prokaryotes > Bacteria > other Gammaproteobacteria > Vreelandella)
Derived from the reference map by orthology, which does not show that the pathway is active here.
Only part of this genome's gene assignments is listed here.
Class: Metabolism > Carbohydrate metabolism

## Pentose phosphate pathway, non-oxidative phase, fructose-6P => ribose-5P (module M00007, complete in this genome)
1. D-Fructose 6-phosphate + D-Glyceraldehyde 3-phosphate <=> D-Erythrose 4-phosphate + D-Xylulose 5-phosphate (R01067, EC 2.2.1.1). Catalysed by transketolase: tkt (CLM76_05105).
2. D-Erythrose 4-phosphate + D-Fructose 6-phosphate <=> Sedoheptulose 7-phosphate + D-Glyceraldehyde 3-phosphate. Sedoheptulose 7-phosphate + D-Glyceraldehyde 3-phosphate <=> D-Erythrose 4-phosphate + D-Fructose 6-phosphate (R08575, EC 2.2.1.2). Catalysed by transaldolase: tal (CLM76_12900).
3. Sedoheptulose 7-phosphate + D-Glyceraldehyde 3-phosphate <=> D-Ribose 5-phosphate + D-Xylulose 5-phosphate (R01641, EC 2.2.1.1). Catalysed by transketolase: tkt.
4. D-Xylulose 5-phosphate <=> D-Ribulose 5-phosphate. D-Ribulose 5-phosphate <=> D-Xylulose 5-phosphate (R01529, EC 5.1.3.1). Catalysed by ribulose-phosphate 3-epimerase: CLM76_12550.
5. D-Ribulose 5-phosphate <=> D-Ribose 5-phosphate. D-Ribose 5-phosphate <=> D-Ribulose 5-phosphate (R01056, EC 5.3.1.6). Catalysed by ribose 5-phosphate isomerase A: CLM76_05275.

## Entner-Doudoroff pathway, glucose-6P => glyceraldehyde-3P + pyruvate (module M00008, complete in this genome)
1. beta-D-Glucose 6-phosphate => D-Glucono-1,5-lactone 6-phosphate. beta-D-Glucose 6-phosphate + NADP+ <=> D-Glucono-1,5-lactone 6-phosphate + NADPH + H+ (R02736, EC 1.1.1.363, 1.1.1.49). Catalysed by glucose-6-phosphate 1-dehydrogenase: zwf (CLM76_13470).
2. D-Glucono-1,5-lactone 6-phosphate => 6-Phospho-D-gluconate. D-Glucono-1,5-lactone 6-phosphate + H2O <=> 6-Phospho-D-gluconate (R02035, EC 3.1.1.31). Catalysed by 6-phosphogluconolactonase: pgl (CLM76_13475).
3. 6-Phospho-D-gluconate => 2-Dehydro-3-deoxy-6-phospho-D-gluconate. 6-Phospho-D-gluconate <=> 2-Dehydro-3-deoxy-6-phospho-D-gluconate + H2O (R02036, EC 4.2.1.12). Catalysed by phosphogluconate dehydratase: CLM76_13535.
4. 2-Dehydro-3-deoxy-6-phospho-D-gluconate <=> D-Glyceraldehyde 3-phosphate + Pyruvate (R05605, EC 4.1.2.14). Catalysed by 2-dehydro-3-deoxyphosphogluconate aldolase / (4S)-4-hydroxy-2-oxoglutarate aldolase: CLM76_13480.

## Pentose phosphate pathway (Pentose phosphate cycle) (module M00004, partly present)
1. beta-D-Glucose 6-phosphate => D-Glucono-1,5-lactone 6-phosphate. Reaction R02736 (zwf), as in step 1 of module M00008. Alternatively: beta-D-Glucose 6-phosphate + NAD+ <=> D-Glucono-1,5-lactone 6-phosphate + NADH + H+ (R10907, EC 1.1.1.363). Catalysed by glucose-6-phosphate 1-dehydrogenase: zwf.
2. D-Glucono-1,5-lactone 6-phosphate => 6-Phospho-D-gluconate. Reaction R02035 (pgl), as in step 2 of module M00008.
3. 6-Phospho-D-gluconate => D-Ribulose 5-phosphate. Reaction R01528 or R10221.
4. D-Ribulose 5-phosphate <=> D-Xylulose 5-phosphate. Reaction R01529 (CLM76_12550), as in step 4 of module M00007.
5. From the product of step 3: D-Ribulose 5-phosphate <=> D-Ribose 5-phosphate. Reaction R01056 (CLM76_05275), as in step 5 of module M00007.
6. D-Ribose 5-phosphate + D-Xylulose 5-phosphate <=> Sedoheptulose 7-phosphate + D-Glyceraldehyde 3-phosphate. Reaction R01641 (tkt), as in step 3 of module M00007.
7. Sedoheptulose 7-phosphate + D-Glyceraldehyde 3-phosphate <=> D-Erythrose 4-phosphate + D-Fructose 6-phosphate. Reaction R08575 (tal), as in step 2 of module M00007.
8. D-Erythrose 4-phosphate + D-Xylulose 5-phosphate <=> D-Fructose 6-phosphate + D-Glyceraldehyde 3-phosphate. Reaction R01067 (tkt), as in step 1 of module M00007.
9. D-Fructose 6-phosphate <=> alpha-D-Glucose 6-phosphate. alpha-D-Glucose 6-phosphate <=> D-Fructose 6-phosphate (R13199, EC 5.3.1.9). Catalysed by glucose-6-phosphate isomerase: CLM76_13330, CLM76_17385, CLM76_17615.
10. alpha-D-Glucose 6-phosphate <=> beta-D-Glucose 6-phosphate (R02739, EC 5.3.1.9). Catalysed by glucose-6-phosphate isomerase: CLM76_13330, CLM76_17385, CLM76_17615.

## Formaldehyde assimilation, ribulose monophosphate pathway (module M00345, partly present)
1. D-Ribulose 5-phosphate + Formaldehyde <=> D-arabino-Hex-3-ulose 6-phosphate. Reaction R05338.
2. D-arabino-Hex-3-ulose 6-phosphate <=> D-Fructose 6-phosphate. Reaction R05339.
3. D-Fructose 6-phosphate => D-Fructose 1,6-bisphosphate. ATP + D-Fructose 6-phosphate <=> ADP + D-Fructose 1,6-bisphosphate (R00756, EC 2.7.1.11). Catalysed by ATP-dependent phosphofructokinase / diphosphate-dependent phosphofructokinase: CLM76_15865.
4. D-Fructose 1,6-bisphosphate <=> D-Glyceraldehyde 3-phosphate. D-Fructose 1,6-bisphosphate <=> Glycerone phosphate + D-Glyceraldehyde 3-phosphate (R01068, EC 4.1.2.13). Catalysed by fructose-bisphosphate aldolase, class II: CLM76_05130.

## Further reactions
  D-Ribose 5-phosphate <=> 5-Phospho-alpha-D-ribose 1-diphosphate. ATP + D-Ribose 5-phosphate <=> AMP + 5-Phospho-alpha-D-ribose 1-diphosphate (R01049, EC 2.7.6.1). Catalysed by ribose-phosphate pyrophosphokinase: CLM76_12355.
  6-Phospho-D-gluconate => 6-Phospho-2-dehydro-D-gluconate. 6-Phospho-D-gluconate + NAD+ <=> 6-Phospho-2-dehydro-D-gluconate + NADH + H+ (R02032, EC 1.1.1.43). Catalysed by phosphogluconate 2-dehydrogenase: CLM76_17505.
  6-Phospho-D-gluconate => 6-Phospho-2-dehydro-D-gluconate. 6-Phospho-D-gluconate + NADP+ <=> 6-Phospho-2-dehydro-D-gluconate + NADPH + H+ (R02034, EC 1.1.1.43). Catalysed by phosphogluconate 2-dehydrogenase: CLM76_17505.
  D-Fructose 6-phosphate <=> D-Fructose 1,6-bisphosphate. Diphosphate + D-Fructose 6-phosphate <=> Orthophosphate + D-Fructose 1,6-bisphosphate (R00764, EC 2.7.1.90). Catalysed by ATP-dependent phosphofructokinase / diphosphate-dependent phosphofructokinase: CLM76_15865.
  alpha-D-Glucose 6-phosphate <=> beta-D-Fructose 6-phosphate (R02740, EC 5.3.1.9). Catalysed by glucose-6-phosphate isomerase: CLM76_13330, CLM76_17385, CLM76_17615.
  D-Gluconic acid => 6-Phospho-D-gluconate. ATP + D-Gluconic acid <=> ADP + 6-Phospho-D-gluconate (R01737, EC 2.7.1.12). Catalysed by gluconokinase: CLM76_11330.
  2-Keto-D-gluconic acid => 6-Phospho-2-dehydro-D-gluconate. ATP + 2-Keto-D-gluconic acid <=> ADP + 6-Phospho-2-dehydro-D-gluconate (R02658, EC 2.7.1.13). Catalysed by dehydrogluconokinase: CLM76_17500.
  alpha-D-Ribose 1-phosphate <=> D-Ribose 5-phosphate (R01057, EC 5.4.2.2, 5.4.2.7). Catalysed by phosphoglucomutase: CLM76_17620; phosphopentomutase: CLM76_10745; phosphomannomutase / phosphoglucomutase: CLM76_08400.
  2-Amino-2-deoxy-D-gluconate => 2-Dehydro-3-deoxy-D-gluconate. 2-Amino-2-deoxy-D-gluconate <=> 2-Dehydro-3-deoxy-D-gluconate + Ammonia (R01544, EC 4.3.1.9). Catalysed by glucosaminate ammonia-lyase: trxB (CLM76_03120).
  2-Deoxy-D-ribose 1-phosphate <=> 2-Deoxy-D-ribose 5-phosphate (R02749, EC 5.4.2.7). Catalysed by phosphopentomutase: CLM76_10745.
  2-Deoxy-D-ribose 5-phosphate <=> D-Glyceraldehyde 3-phosphate. 2-Deoxy-D-ribose 5-phosphate <=> D-Glyceraldehyde 3-phosphate + Acetaldehyde (R01066, EC 4.1.2.4). Catalysed by deoxyribose-phosphate aldolase: CLM76_10755.
  D-Glucose => D-Glucono-1,5-lactone. D-Glucose + Ubiquinone <=> D-Glucono-1,5-lactone + Ubiquinol (R06620, EC 1.1.5.2). Catalysed by quinoprotein glucose dehydrogenase: CLM76_00605.

## Modules complete in this genome
  PRPP biosynthesis, ribose-5P => PRPP (M00005)
  Pentose phosphate pathway, non-oxidative phase, fructose-6P => ribose-5P (M00007)
  Entner-Doudoroff pathway, glucose-6P => glyceraldehyde-3P + pyruvate (M00008)
